F_prausnitzii_A2165 (cumbof/muODE): 4-oxopentanoate degradation
Organism: an organism or community that the file does not name
30 reactions and 4 genes.

reaction | equation | compartment | EC | gene rule | PMID
Succinyl-CoA:acetyl-CoA C-acyltransferase | CoA + 3-Oxoadipyl-CoA → Acetyl-CoA + Succinyl-CoA | cytosol | 2.3.1.16, 2.3.1.9 | CP022479_1_355 | -
Acetyl-CoA:acetyl-CoA C-acetyltransferase | 2 Acetyl-CoA ⇌ CoA + Acetoacetyl-CoA | cytosol | 2.3.1.16, 2.3.1.9 | CP022479_1_355 | -
(R)-3-Hydroxybutanoyl-CoA:NADP+ oxidoreductase | H+ + NADPH + Acetoacetyl-CoA → NADP + (R)-3-Hydroxybutanoyl-CoA | cytosol | 1.1.1.36 | CP022479_1_2164 | -
(S)-3-Hydroxybutanoyl-CoA:NADP+ oxidoreductase | 2 H+ + NADPH + Acetoacetyl-CoA → NADP + 3-Hydroxybutanoyl-CoA | cytosol | 1.1.1.157 | CP022479_1_2164 or CP022479_1_353 | -
3_Hydroxybutyryl_CoA_reductase | NAD + M_3_Hydroxybutyryl_CoA ⇌ 2 H+ + NADH + Acetoacetyl-CoA | cytosol | 1.1.1.36 | CP022479_1_2164 | -
acetyl-CoA:propanoyl-CoA 2-C-acetyltransferase | Acetyl-CoA + Propionyl-CoA ⇌ CoA + 2-Methylacetoacetyl-CoA | cytosol | 2.3.1.16, 2.3.1.9 | CP022479_1_355 | -
butanoyl-CoA:acetyl-CoA C-butanoyltransferase | Acetyl-CoA + Butyryl-CoA ⇌ CoA + 3-Oxohexanoyl-CoA | cytosol | 2.3.1.16, 2.3.1.9 | CP022479_1_355 | -
(3R)-3-Hydroxyacyl-CoA:NADP+ oxidoreductase | H+ + NADPH + 3-Oxohexanoyl-CoA ⇌ NADP + (R)-Hydroxyhexanoyl-CoA | cytosol | 1.1.1.36 | CP022479_1_2164 | -
Octanoyl-CoA:acetyl-CoA C-acyltransferase | Acetyl-CoA + Octanoyl-CoA ⇌ CoA + 3-Oxodecanoyl-CoA | cytosol | 2.3.1.16, 2.3.1.9 | CP022479_1_355 | -
(3R)-3-Hydroxyacyl-CoA:NADP+ oxidoreductase | H+ + NADPH + 3-Oxodecanoyl-CoA ⇌ NADP + (R)-Hydroxydecanoyl-CoA | cytosol | 1.1.1.36 | CP022479_1_2164 | -
myristoyl-CoA:acetylCoA C-myristoyltransferase | Acetyl-CoA + Myristoyl-CoA ⇌ CoA + 3-Oxopalmitoyl-CoA | cytosol | 2.3.1.16, 2.3.1.9 | CP022479_1_355 | -
Decanoyl-CoA:acetyl-CoA C-acyltransferase | Acetyl-CoA + Decanoyl-CoA ⇌ CoA + 3-Oxododecanoyl-CoA | cytosol | 2.3.1.16, 2.3.1.9 | CP022479_1_355 | -
(R)-Hydroxyacyl-CoA:NADP oxidoreductase | H+ + NADPH + 3-Oxododecanoyl-CoA ⇌ NADP + (R)-3-Hydroxydodecanoyl-CoA | cytosol | 1.1.1.36 | CP022479_1_2164 | -
Hexanoyl-CoA:acetyl-CoA C-acyltransferase | Acetyl-CoA + Hexanoyl-CoA ⇌ CoA + 3-Oxooctanoyl-CoA | cytosol | 2.3.1.16, 2.3.1.9 | CP022479_1_355 | -
(3R)-3-Hydroxyacyl-CoA:NADP+ oxidoreductase | H+ + NADPH + 3-Oxooctanoyl-CoA ⇌ NADP + (R)-Hydroxyoctanoyl-CoA | cytosol | 1.1.1.36 | CP022479_1_2164 | -
rxn03796 | CoA + Benzoyl acetyl-CoA ⇌ H+ + Acetyl-CoA + Benzoyl-CoA | cytosol | 2.3.1.16, 2.3.1.9 | CP022479_1_355 | -
Acyl-CoA:acetyl-CoA C-acyltransferase | Acetyl-CoA + Acyl-CoA ⇌ CoA + 3-Oxoacyl-CoA | cytosol | 2.3.1.16, 2.3.1.9 | CP022479_1_355 | -
(3R)-3-Hydroxyacyl-CoA:NADP+ oxidoreductase | NADP + (R)-3-Hydroxyacyl-CoA ⇌ H+ + NADPH + 3-Oxoacyl-CoA | cytosol | 1.1.1.36 | - | -
Lauroyl-CoA:acetyl-CoA C-acyltransferase | Acetyl-CoA + Lauroyl-CoA ⇌ CoA + 3-Oxotetradecanoyl-CoA | cytosol | 2.3.1.16, 2.3.1.9 | CP022479_1_355 | -
(3R)-3-Hydroxyacyl-CoA:NADP+ oxidoreductase | H+ + NADPH + 3-Oxotetradecanoyl-CoA ⇌ NADP + (R)-3-hydroxytetradecanoyl-coa | cytosol | 1.1.1.36 | CP022479_1_2164 | -
rxn07681 | Acetyl-CoA + OPC6-CoA ⇌ CoA + 3-Oxo-OPC8-CoA | cytosol | 2.3.1.16, 2.3.1.9 | CP022479_1_355 | -
rxn07685 | Acetyl-CoA + OPC4-CoA ⇌ CoA + 3-Oxo-OPC6-CoA | cytosol | 2.3.1.16, 2.3.1.9 | CP022479_1_355 | -
rxn07689 | Acetyl-CoA + (+)-7-Isojasmonic acid CoA ⇌ CoA + 3-Oxo-OPC4-CoA | cytosol | 2.3.1.16, 2.3.1.9 | CP022479_1_355 | -
rxn07727 | Acetyl-CoA + (4Z,7Z,10Z,13Z,16Z,19Z)-Docosahexaenoyl-CoA ⇌ CoA + (6Z,9Z,12Z,15Z,18Z,21Z)-3-Oxotetracosahexa-6,9,12,15,18,21-enoyl-CoA | cytosol | 2.3.1.16, 2.3.1.9 | CP022479_1_355 | -
rxn07743 | Acetyl-CoA + (4Z,7Z,10Z,13Z,16Z)-Docosapentaenoyl-CoA ⇌ CoA + (6Z,9Z,12Z,15Z,18Z)-3-Oxotetracosapenta-6,9,12,15,18-enoyl-CoA | cytosol | 2.3.1.16, 2.3.1.9 | CP022479_1_355 | -
7-methyl-3-oxo-6-octenoyl-CoA:acetyl-CoA C-acyltransferase | CoA + 7-Methyl-3-oxo-6-octenoyl-CoA ⇌ Acetyl-CoA + 5-Methylhex-4-enoyl-CoA | cytosol | 2.3.1.16, 2.3.1.9 | CP022479_1_355 | -
3-methylcrotonyl-CoA:acetyl-CoA C-acyltransferase | CoA + 5-Methyl-3-oxo-4-hexenoyl-CoA ⇌ H+ + Acetyl-CoA + Dimethylacryloyl-CoA | cytosol | 2.3.1.16, 2.3.1.9 | CP022479_1_355 | -
Butanoate:CoA ligase (AMP-forming) | ATP + CoA + Butyrate → PPi + H+ + AMP + Butyryl-CoA | cytosol | 6.2.1.2, 6.2.1.3 | CP022479_1_2324 | -
acetyl-CoA C-acyltransferase, putative / 3-ketoacyl-CoA thiolase, putative | CoA + 3alpha,7alpha-Dihydroxy-5beta-24-oxocholestanoyl-CoA → Propionyl-CoA + Chenodeoxyglycocholoyl-CoA | cytosol | 2.3.1.16, 2.3.1.9 | CP022479_1_355 | -
3-ketoacyl-CoA thiolase | CoA + 3-Oxostearoyl-CoA → H+ + Acetyl-CoA + Palmitoyl-CoA | cytosol | 2.3.1.16, 2.3.1.9 | CP022479_1_355 | -

Genes: CP022479_1_355, CP022479_1_2324, CP022479_1_2164, CP022479_1_353